Inositol phosphate metabolism in Staphylococcus aureus M0565
Subsystem of AGORA2 Staphylococcus aureus M0565, a genome-scale metabolic model of Staphylococcus aureus M0565, version 2.01. It holds 3 reactions and 1 gene.

1. Myo-Inositol 1-Phosphatase, EC 3.1.3.25
   H2O + 1D-myo-inositol 1-phosphate(2-) → myo-inositol + phosphate  (cytosol)
   Genes: U1W_RS09070

2. Myo-Inositol 3-Phosphatase, EC 3.1.3.25
   H2O + 1D-myo-inositol 3-phosphate(2-) → myo-inositol + phosphate  (cytosol)
   Genes: U1W_RS09070

3. Myo-Inositol 4-Phosphatase, EC 3.1.3.25
   H2O + 1D-myo-inositol 4-phosphate(2-) → myo-inositol + phosphate  (cytosol)
   Genes: U1W_RS09070